# Sulfur cycle - Cytobacillus dafuensis
KEGG pathway bda01320
Organism: Cytobacillus dafuensis (Prokaryotes > Bacteria > Bacilli > Cytobacillus)
The steps and any description are KEGG's general ones. This genome's genes are matched to them by orthology.
Only part of this genome's gene assignments is listed here.
Class: Pathway map

Reactions
* Hydrogen sulfide => L-Cysteine. O-Acetyl-L-serine + Hydrogen sulfide <=> L-Cysteine + Acetate (R00897, EC 2.5.1.47). Catalysed by cysteine synthase: cysK (FSZ17_00410).

Modules complete in this genome
* Cysteine biosynthesis, serine => cysteine (M00021)
